Valine, leucine, and isoleucine metabolism in an organism or community that the file does not name
Subsystem of iABA974 (AzizBenA/iABA974_SoF1_GEM), a genome-scale metabolic model of an organism or community that the file does not name. It holds 23 reactions and 28 genes.
The model file names no subsystems; reactions are grouped by the subsystem or pathway that their identifiers have in BiGG, VMH, KEGG or MetaCyc, so a group may be only a fragment of its pathway.

reaction | equation | compartment | EC | gene rule | PMID
3-hydroxyisobutyryl-CoA hydrolase | (S)-3-Hydroxyisobutyryl-CoA + H2O => 3-Hydroxy-2-methylpropanoate + Coenzyme A + H+ | cytosol | 3.1.2.4 | AAFOLC_15520 | -
3-hydroxyisobutyrate dehydrogenase | 3-Hydroxy-2-methylpropanoate + Nicotinamide adenine dinucleotide => H+ + (S)-Methylmalonate semialdehyde + Nicotinamide adenine dinucleotide - reduced | cytosol | 1.1.1.35 | AAFOLC_22470 | -
L 3 aminoisobutyrate transaminase | L-Alanine + (S)-Methylmalonate semialdehyde <=> L-3-Amino-isobutanoate + Pyruvate | cytosol | - | AAFOLC_10325 | -
2-aceto-2-hydroxybutanoate synthase | 2-Oxobutanoate + H+ + Pyruvate => (S)-2-Aceto-2-hydroxybutanoate + CO2 | cytosol | 2.2.1.6 | AAFOLC_07030 or AAFOLC_08330 or AAFOLC_18280 or AAFOLC_19745 or (AAFOLC_08330 and AAFOLC_08335) | -
Ketol-acid reductoisomerase (2-Acetolactate) | (S)-2-Aceto-2-hydroxybutanoate + H+ + Nicotinamide adenine dinucleotide phosphate - reduced <=> (R)-2,3-Dihydroxy-3-methylpentanoate + Nicotinamide adenine dinucleotide phosphate | cytosol | 1.1.1.86 | AAFOLC_08340 | -
Dihydroxy-acid dehydratase (2,3-dihydroxy-3-methylpentanoate) | (R)-2,3-Dihydroxy-3-methylpentanoate => (S)-3-Methyl-2-oxopentanoate + H2O | cytosol | 4.2.1.9 | AAFOLC_00770 or AAFOLC_07010 or AAFOLC_21405 | -
Isoleucine transaminase | 2-Oxoglutarate + L-Isoleucine <=> (S)-3-Methyl-2-oxopentanoate + L-Glutamate | cytosol | 2.6.1.42 | AAFOLC_22200 | -
Leucine transaminase | 2-Oxoglutarate + L-Leucine <=> 4-Methyl-2-oxopentanoate + L-Glutamate | cytosol | 2.6.1.42, 2.6.1.6, 2.6.1.67 | AAFOLC_22200 | -
Acetolactate synthase | H+ + 2 Pyruvate => (S)-2-Acetolactate + CO2 | cytosol | 2.2.1.6 | AAFOLC_07030 or AAFOLC_07145 or AAFOLC_08330 or AAFOLC_08635 or AAFOLC_18280 or AAFOLC_19745 or (AAFOLC_08330 and AAFOLC_08335) | -
Ketol-acid reductoisomerase (2,3-dihydroxy-3-methylbutanoate) | (R)-2,3-Dihydroxy-3-methylbutanoate + Nicotinamide adenine dinucleotide phosphate <=> (S)-2-Acetolactate + H+ + Nicotinamide adenine dinucleotide phosphate - reduced | cytosol | 1.1.1.383, 1.1.1.86 | AAFOLC_08340 | -
Valine-pyruvate aminotransferase | 3-Methyl-2-oxobutanoate + L-Alanine <=> Pyruvate + L-Valine | cytosol | 2.6.1.66 | AAFOLC_02060 or AAFOLC_10975 | -
Acyl CoA dehydrogenase  isobutyryl CoA | 2 Isobutyryl-CoA + O2 => 2 2-Methylprop-2-enoyl-CoA + 2 H2O | cytosol | 1.3.99.2 | AAFOLC_10690 | -
Dihydroxy-acid dehydratase (2,3-dihydroxy-3-methylbutanoate) | (R)-2,3-Dihydroxy-3-methylbutanoate => 3-Methyl-2-oxobutanoate + H2O | cytosol | 4.2.1.9 | AAFOLC_00770 or AAFOLC_07010 or AAFOLC_21405 | -
2-isopropylmalate synthase | 3-Methyl-2-oxobutanoate + Acetyl-CoA + H2O => 3-Carboxy-3-hydroxy-4-methylpentanoate + Coenzyme A + H+ | cytosol | 2.3.3.13 | AAFOLC_18335 or AAFOLC_20065 | -
2-isopropylmalate hydratase | 2-Isopropylmaleate + H2O <=> 3-Carboxy-3-hydroxy-4-methylpentanoate | cytosol | 4.2.1.33 | AAFOLC_00640 or (AAFOLC_00640 and AAFOLC_00660) | -
3-isopropylmalate dehydrogenase | 3-Carboxy-2-hydroxy-4-methylpentanoate + Nicotinamide adenine dinucleotide => 3-Carboxy-4-methyl-2-oxopentanoate + H+ + Nicotinamide adenine dinucleotide - reduced | cytosol | 1.1.1.85 | AAFOLC_20225 | -
2-Oxo-4-methyl-3-carboxypentanoate decarboxylation | 3-Carboxy-4-methyl-2-oxopentanoate + H+ => 4-Methyl-2-oxopentanoate + CO2 | cytosol | 1.1.1.85 | none (spontaneous) | -
3-isopropylmalate dehydratase | 3-Carboxy-2-hydroxy-4-methylpentanoate <=> 2-Isopropylmaleate + H2O | cytosol | 4.2.1.33 | AAFOLC_00640 or (AAFOLC_00640 and AAFOLC_00660) | -
Isovaleryl CoA synthetase | 3-Methylbutanoic acid + ATP + Coenzyme A => AMP + Isovaleryl-CoA + Diphosphate | cytosol | - | AAFOLC_07990 | -
MB2CFO | Flavin adenine dinucleotide oxidized + 2-methylbutanoyl-CoA => Trans-2-Methylbut-2-enoyl-CoA + Flavin adenine dinucleotide reduced + 4 H+ | cytosol | - | AAFOLC_10690 or AAFOLC_16765 | -
Methylmalonate semialdehyde dehydrogenase | 2-Methyl-3-oxopropanoate + Coenzyme A + Nicotinamide adenine dinucleotide => CO2 + Nicotinamide adenine dinucleotide - reduced + Propanoyl-CoA | cytosol | 1.2.1.27 | AAFOLC_02320 | -
L-threonine deaminase | L-Threonine => 2-Oxobutanoate + Ammonium | cytosol | 4.3.1.19 | AAFOLC_15530 or AAFOLC_16085 | -
Isoleucine biosynthesi step i | 2-Oxobutanoate + Hydroxy ethyl Thiamin diphosphate => (S)-2-Aceto-2-hydroxybutanoate + Thiamine diphosphate | cytosol | - | AAFOLC_08330 or AAFOLC_18280 | -